Pathway: Fatty acid metabolism - Arenibacter algicola
KEGG pathway aalg01212
Organism: Arenibacter algicola (Prokaryotes > Bacteria > Bacteroidota > Arenibacter)
Genes are placed on KEGG's reference pathway by orthology. The organism may not use every step.
Class: Pathway map

Fatty acid biosynthesis, elongation (module M00083, complete in this genome)
(1) Acetyl-[acyl-carrier protein] + Malonyl-[acyl-carrier protein] => Acetoacetyl-[acp]. Acetyl-[acyl-carrier protein] + Malonyl-[acyl-carrier protein] <=> Acetoacetyl-[acp] + CO2 + Acyl-carrier protein (R04355, EC 2.3.1.179, 2.3.1.41). Catalysed by 3-oxoacyl-[acyl-carrier-protein] synthase I: AREALGSMS7_02725, AREALGSMS7_02737, AREALGSMS7_04446; 3-oxoacyl-[acyl-carrier-protein] synthase II: AREALGSMS7_01067, AREALGSMS7_02722, AREALGSMS7_02753.
(2) Acetoacetyl-[acp] => (3R)-3-Hydroxybutanoyl-[acyl-carrier protein]. (3R)-3-Hydroxybutanoyl-[acyl-carrier protein] + NADP+ <=> Acetoacetyl-[acp] + NADPH + H+ (R04533, EC 1.1.1.100). Catalysed by 3-oxoacyl-[acyl-carrier protein] reductase: AREALGSMS7_00391, AREALGSMS7_02738, linC (AREALGSMS7_02895), AREALGSMS7_02919, AREALGSMS7_04274.
(3) (3R)-3-Hydroxybutanoyl-[acyl-carrier protein] => But-2-enoyl-[acyl-carrier protein]. (3R)-3-Hydroxybutanoyl-[acyl-carrier protein] <=> But-2-enoyl-[acyl-carrier protein] + H2O (R04428, EC 4.2.1.59). Catalysed by 3-hydroxyacyl-[acyl-carrier-protein] dehydratase: AREALGSMS7_02716, fabZ (AREALGSMS7_04447); UDP-3-O-[3-hydroxymyristoyl] N-acetylglucosamine deacetylase / 3-hydroxyacyl-[acyl-carrier-protein] dehydratase: lpxC (AREALGSMS7_04269).
(4) But-2-enoyl-[acyl-carrier protein] => Butyryl-[acp]. Butyryl-[acp] + NAD+ <=> But-2-enoyl-[acyl-carrier protein] + NADH + H+ (R04429, EC 1.3.1.9). Catalysed by enoyl-[acyl-carrier protein] reductase I: fabI (AREALGSMS7_04648); enoyl-[acyl-carrier protein] reductase / trans-2-enoyl-CoA reductase (NAD+): fabV (AREALGSMS7_00271); enoyl-[acyl-carrier protein] reductase II: AREALGSMS7_02796. Alternatively: Butyryl-[acp] + NADP+ <=> But-2-enoyl-[acyl-carrier protein] + NADPH + H+ (R04430, EC 1.3.1.10). Catalysed by enoyl-[acyl-carrier protein] reductase I: fabI.
(5) Butyryl-[acp] + Malonyl-[acyl-carrier protein] => 3-Oxohexanoyl-[acp]. Butyryl-[acp] + Malonyl-[acyl-carrier protein] <=> 3-Oxohexanoyl-[acp] + CO2 + Acyl-carrier protein (R04952, EC 2.3.1.179, 2.3.1.41). Catalysed by 3-oxoacyl-[acyl-carrier-protein] synthase I: AREALGSMS7_02725, AREALGSMS7_02737, AREALGSMS7_04446; 3-oxoacyl-[acyl-carrier-protein] synthase II: AREALGSMS7_01067, AREALGSMS7_02722, AREALGSMS7_02753.
(6) 3-Oxohexanoyl-[acp] => (3R)-3-Hydroxyhexanoyl-[acyl-carrier protein]. (3R)-3-Hydroxyhexanoyl-[acyl-carrier protein] + NADP+ <=> 3-Oxohexanoyl-[acp] + NADPH + H+ (R04953, EC 1.1.1.100). Catalysed by 3-oxoacyl-[acyl-carrier protein] reductase: AREALGSMS7_00391, AREALGSMS7_02738, linC, AREALGSMS7_02919, AREALGSMS7_04274.
(7) (3R)-3-Hydroxyhexanoyl-[acyl-carrier protein] => trans-Hex-2-enoyl-[acp]. (3R)-3-Hydroxyhexanoyl-[acyl-carrier protein] <=> trans-Hex-2-enoyl-[acp] + H2O (R04954, EC 4.2.1.59). Catalysed by 3-hydroxyacyl-[acyl-carrier-protein] dehydratase: AREALGSMS7_02716, fabZ; UDP-3-O-[3-hydroxymyristoyl] N-acetylglucosamine deacetylase / 3-hydroxyacyl-[acyl-carrier-protein] dehydratase: lpxC.
(8) trans-Hex-2-enoyl-[acp] => Hexanoyl-[acp]. Hexanoyl-[acp] + NAD+ <=> trans-Hex-2-enoyl-[acp] + NADH + H+ (R04955, EC 1.3.1.9). Catalysed by enoyl-[acyl-carrier protein] reductase I: fabI; enoyl-[acyl-carrier protein] reductase / trans-2-enoyl-CoA reductase (NAD+): fabV; enoyl-[acyl-carrier protein] reductase II: AREALGSMS7_02796. Alternatively: Hexanoyl-[acp] + NADP+ <=> trans-Hex-2-enoyl-[acp] + NADPH + H+ (R04956, EC 1.3.1.10). Catalysed by enoyl-[acyl-carrier protein] reductase I: fabI.
(9) Hexanoyl-[acp] + Malonyl-[acyl-carrier protein] => 3-Oxooctanoyl-[acp]. Hexanoyl-[acp] + Malonyl-[acyl-carrier protein] <=> 3-Oxooctanoyl-[acp] + CO2 + Acyl-carrier protein (R04957, EC 2.3.1.179, 2.3.1.41). Catalysed by 3-oxoacyl-[acyl-carrier-protein] synthase I: AREALGSMS7_02725, AREALGSMS7_02737, AREALGSMS7_04446; 3-oxoacyl-[acyl-carrier-protein] synthase II: AREALGSMS7_01067, AREALGSMS7_02722, AREALGSMS7_02753.
(10) 3-Oxooctanoyl-[acp] => (3R)-3-Hydroxyoctanoyl-[acyl-carrier protein]. (3R)-3-Hydroxyoctanoyl-[acyl-carrier protein] + NADP+ <=> 3-Oxooctanoyl-[acp] + NADPH + H+ (R04536, EC 1.1.1.100). Catalysed by 3-oxoacyl-[acyl-carrier protein] reductase: AREALGSMS7_00391, AREALGSMS7_02738, linC, AREALGSMS7_02919, AREALGSMS7_04274.
(11) (3R)-3-Hydroxyoctanoyl-[acyl-carrier protein] => trans-Oct-2-enoyl-[acp]. (3R)-3-Hydroxyoctanoyl-[acyl-carrier protein] <=> trans-Oct-2-enoyl-[acp] + H2O (R04537, EC 4.2.1.59). Catalysed by 3-hydroxyacyl-[acyl-carrier-protein] dehydratase: AREALGSMS7_02716, fabZ; UDP-3-O-[3-hydroxymyristoyl] N-acetylglucosamine deacetylase / 3-hydroxyacyl-[acyl-carrier-protein] dehydratase: lpxC.
(12) trans-Oct-2-enoyl-[acp] => Octanoyl-[acp]. Octanoyl-[acp] + NAD+ <=> trans-Oct-2-enoyl-[acp] + NADH + H+ (R04958, EC 1.3.1.9). Catalysed by enoyl-[acyl-carrier protein] reductase I: fabI; enoyl-[acyl-carrier protein] reductase / trans-2-enoyl-CoA reductase (NAD+): fabV; enoyl-[acyl-carrier protein] reductase II: AREALGSMS7_02796. Alternatively: Octanoyl-[acp] + NADP+ <=> trans-Oct-2-enoyl-[acp] + NADPH + H+ (R04959, EC 1.3.1.10). Catalysed by enoyl-[acyl-carrier protein] reductase I: fabI.
(13) Octanoyl-[acp] + Malonyl-[acyl-carrier protein] => 3-Oxodecanoyl-[acp]. Octanoyl-[acp] + Malonyl-[acyl-carrier protein] <=> 3-Oxodecanoyl-[acp] + CO2 + Acyl-carrier protein (R04960, EC 2.3.1.179, 2.3.1.41). Catalysed by 3-oxoacyl-[acyl-carrier-protein] synthase I: AREALGSMS7_02725, AREALGSMS7_02737, AREALGSMS7_04446; 3-oxoacyl-[acyl-carrier-protein] synthase II: AREALGSMS7_01067, AREALGSMS7_02722, AREALGSMS7_02753.
(14) 3-Oxodecanoyl-[acp] => (3R)-3-Hydroxydecanoyl-[acyl-carrier protein]. (3R)-3-Hydroxydecanoyl-[acyl-carrier protein] + NADP+ <=> 3-Oxodecanoyl-[acp] + NADPH (R04534, EC 1.1.1.100). Catalysed by 3-oxoacyl-[acyl-carrier protein] reductase: AREALGSMS7_00391, AREALGSMS7_02738, linC, AREALGSMS7_02919, AREALGSMS7_04274.
(15) (3R)-3-Hydroxydecanoyl-[acyl-carrier protein] => trans-Dec-2-enoyl-[acp]. (3R)-3-Hydroxydecanoyl-[acyl-carrier protein] <=> trans-Dec-2-enoyl-[acp] + H2O (R04535, EC 4.2.1.59). Catalysed by 3-hydroxyacyl-[acyl-carrier-protein] dehydratase: AREALGSMS7_02716, fabZ; UDP-3-O-[3-hydroxymyristoyl] N-acetylglucosamine deacetylase / 3-hydroxyacyl-[acyl-carrier-protein] dehydratase: lpxC.
(16) trans-Dec-2-enoyl-[acp] => Decanoyl-[acp]. Decanoyl-[acp] + NAD+ <=> trans-Dec-2-enoyl-[acp] + NADH + H+ (R04961, EC 1.3.1.9). Catalysed by enoyl-[acyl-carrier protein] reductase I: fabI; enoyl-[acyl-carrier protein] reductase / trans-2-enoyl-CoA reductase (NAD+): fabV; enoyl-[acyl-carrier protein] reductase II: AREALGSMS7_02796. Alternatively: Decanoyl-[acp] + NADP+ <=> trans-Dec-2-enoyl-[acp] + NADPH + H+ (R04962, EC 1.3.1.10). Catalysed by enoyl-[acyl-carrier protein] reductase I: fabI.
(17) Decanoyl-[acp] + Malonyl-[acyl-carrier protein] => 3-Oxododecanoyl-[acp]. Decanoyl-[acp] + Malonyl-[acyl-carrier protein] <=> 3-Oxododecanoyl-[acp] + CO2 + Acyl-carrier protein (R04963, EC 2.3.1.179, 2.3.1.41). Catalysed by 3-oxoacyl-[acyl-carrier-protein] synthase I: AREALGSMS7_02725, AREALGSMS7_02737, AREALGSMS7_04446; 3-oxoacyl-[acyl-carrier-protein] synthase II: AREALGSMS7_01067, AREALGSMS7_02722, AREALGSMS7_02753.
(18) 3-Oxododecanoyl-[acp] => (3R)-3-Hydroxydodecanoyl-[acyl-carrier protein]. (3R)-3-Hydroxydodecanoyl-[acyl-carrier protein] + NADP+ <=> 3-Oxododecanoyl-[acp] + NADPH + H+ (R04964, EC 1.1.1.100). Catalysed by 3-oxoacyl-[acyl-carrier protein] reductase: AREALGSMS7_00391, AREALGSMS7_02738, linC, AREALGSMS7_02919, AREALGSMS7_04274.
(19) (3R)-3-Hydroxydodecanoyl-[acyl-carrier protein] => trans-Dodec-2-enoyl-[acp]. (3R)-3-Hydroxydodecanoyl-[acyl-carrier protein] <=> trans-Dodec-2-enoyl-[acp] + H2O (R04965, EC 4.2.1.59). Catalysed by 3-hydroxyacyl-[acyl-carrier-protein] dehydratase: AREALGSMS7_02716, fabZ; UDP-3-O-[3-hydroxymyristoyl] N-acetylglucosamine deacetylase / 3-hydroxyacyl-[acyl-carrier-protein] dehydratase: lpxC.
(20) trans-Dodec-2-enoyl-[acp] => Dodecanoyl-[acyl-carrier protein]. Dodecanoyl-[acyl-carrier protein] + NAD+ <=> trans-Dodec-2-enoyl-[acp] + NADH + H+ (R04724, EC 1.3.1.9). Catalysed by enoyl-[acyl-carrier protein] reductase I: fabI; enoyl-[acyl-carrier protein] reductase / trans-2-enoyl-CoA reductase (NAD+): fabV; enoyl-[acyl-carrier protein] reductase II: AREALGSMS7_02796. Alternatively: Dodecanoyl-[acyl-carrier protein] + NADP+ <=> trans-Dodec-2-enoyl-[acp] + NADPH + H+ (R04725, EC 1.3.1.10). Catalysed by enoyl-[acyl-carrier protein] reductase I: fabI.
(21) Dodecanoyl-[acyl-carrier protein] + Malonyl-[acyl-carrier protein] => 3-Oxotetradecanoyl-[acp]. Dodecanoyl-[acyl-carrier protein] + Malonyl-[acyl-carrier protein] <=> 3-Oxotetradecanoyl-[acp] + CO2 + Acyl-carrier protein (R04726, EC 2.3.1.179, 2.3.1.41). Catalysed by 3-oxoacyl-[acyl-carrier-protein] synthase I: AREALGSMS7_02725, AREALGSMS7_02737, AREALGSMS7_04446; 3-oxoacyl-[acyl-carrier-protein] synthase II: AREALGSMS7_01067, AREALGSMS7_02722, AREALGSMS7_02753.
(22) 3-Oxotetradecanoyl-[acp] => (3R)-3-Hydroxytetradecanoyl-[acyl-carrier protein]. (3R)-3-Hydroxytetradecanoyl-[acyl-carrier protein] + NADP+ <=> 3-Oxotetradecanoyl-[acp] + NADPH + H+ (R04566, EC 1.1.1.100). Catalysed by 3-oxoacyl-[acyl-carrier protein] reductase: AREALGSMS7_00391, AREALGSMS7_02738, linC, AREALGSMS7_02919, AREALGSMS7_04274.
(23) (3R)-3-Hydroxytetradecanoyl-[acyl-carrier protein] => trans-Tetradec-2-enoyl-[acp]. (3R)-3-Hydroxytetradecanoyl-[acyl-carrier protein] <=> trans-Tetradec-2-enoyl-[acp] + H2O (R04568, EC 4.2.1.59). Catalysed by 3-hydroxyacyl-[acyl-carrier-protein] dehydratase: AREALGSMS7_02716, fabZ; UDP-3-O-[3-hydroxymyristoyl] N-acetylglucosamine deacetylase / 3-hydroxyacyl-[acyl-carrier-protein] dehydratase: lpxC.
(24) trans-Tetradec-2-enoyl-[acp] => Tetradecanoyl-[acp]. Tetradecanoyl-[acp] + NAD+ <=> trans-Tetradec-2-enoyl-[acp] + NADH + H+ (R04966, EC 1.3.1.9). Catalysed by enoyl-[acyl-carrier protein] reductase I: fabI; enoyl-[acyl-carrier protein] reductase / trans-2-enoyl-CoA reductase (NAD+): fabV; enoyl-[acyl-carrier protein] reductase II: AREALGSMS7_02796. Alternatively: Tetradecanoyl-[acp] + NADP+ <=> trans-Tetradec-2-enoyl-[acp] + NADPH + H+ (R04967, EC 1.3.1.10). Catalysed by enoyl-[acyl-carrier protein] reductase I: fabI.
(25) Tetradecanoyl-[acp] + Malonyl-[acyl-carrier protein] => 3-Oxohexadecanoyl-[acp]. Tetradecanoyl-[acp] + Malonyl-[acyl-carrier protein] <=> 3-Oxohexadecanoyl-[acp] + CO2 + Acyl-carrier protein (R04968, EC 2.3.1.179, 2.3.1.41). Catalysed by 3-oxoacyl-[acyl-carrier-protein] synthase I: AREALGSMS7_02725, AREALGSMS7_02737, AREALGSMS7_04446; 3-oxoacyl-[acyl-carrier-protein] synthase II: AREALGSMS7_01067, AREALGSMS7_02722, AREALGSMS7_02753.
(26) 3-Oxohexadecanoyl-[acp] => (3R)-3-Hydroxypalmitoyl-[acyl-carrier protein]. (3R)-3-Hydroxypalmitoyl-[acyl-carrier protein] + NADP+ <=> 3-Oxohexadecanoyl-[acp] + NADPH + H+ (R04543, EC 1.1.1.100). Catalysed by 3-oxoacyl-[acyl-carrier protein] reductase: AREALGSMS7_00391, AREALGSMS7_02738, linC, AREALGSMS7_02919, AREALGSMS7_04274.
(27) (3R)-3-Hydroxypalmitoyl-[acyl-carrier protein] => trans-Hexadec-2-enoyl-[acp]. (3R)-3-Hydroxypalmitoyl-[acyl-carrier protein] <=> trans-Hexadec-2-enoyl-[acp] + H2O (R04544, EC 4.2.1.59). Catalysed by 3-hydroxyacyl-[acyl-carrier-protein] dehydratase: AREALGSMS7_02716, fabZ; UDP-3-O-[3-hydroxymyristoyl] N-acetylglucosamine deacetylase / 3-hydroxyacyl-[acyl-carrier-protein] dehydratase: lpxC.
(28) trans-Hexadec-2-enoyl-[acp] => Hexadecanoyl-[acp]. Hexadecanoyl-[acp] + NAD+ <=> trans-Hexadec-2-enoyl-[acp] + NADH + H+ (R04969, EC 1.3.1.9). Catalysed by enoyl-[acyl-carrier protein] reductase I: fabI; enoyl-[acyl-carrier protein] reductase / trans-2-enoyl-CoA reductase (NAD+): fabV; enoyl-[acyl-carrier protein] reductase II: AREALGSMS7_02796. Alternatively: Hexadecanoyl-[acp] + NADP+ <=> trans-Hexadec-2-enoyl-[acp] + NADPH + H+ (R04970, EC 1.3.1.10). Catalysed by enoyl-[acyl-carrier protein] reductase I: fabI.

Fatty acid biosynthesis, initiation (module M00082, complete in this genome)
(1) Acetyl-CoA => Malonyl-CoA. ATP + Acetyl-CoA + HCO3- <=> ADP + Orthophosphate + Malonyl-CoA (R00742, EC 6.4.1.2). Catalysed by acetyl-CoA carboxylase, biotin carboxylase subunit: accA1 (AREALGSMS7_00222), accC (AREALGSMS7_01221); acetyl-CoA carboxylase carboxyl transferase subunit alpha: accA (AREALGSMS7_04914); acetyl-CoA carboxylase carboxyl transferase subunit beta: accD (AREALGSMS7_02534); acetyl-CoA carboxylase biotin carboxyl carrier protein: accB (AREALGSMS7_01222).
(2) Malonyl-CoA => Malonyl-[acyl-carrier protein]. Malonyl-CoA + Acyl-carrier protein <=> CoA + Malonyl-[acyl-carrier protein] (R01626, EC 2.3.1.39). Catalysed by [acyl-carrier-protein] S-malonyltransferase: fabD (AREALGSMS7_02318).
(3) From the substrate of step 1: Acetyl-CoA => Acetyl-[acyl-carrier protein]. Reaction R01624. No gene is listed for this step.
(4) Acetyl-[acyl-carrier protein] + Malonyl-[acyl-carrier protein] => Acetoacetyl-[acp]. Reaction R04355 (AREALGSMS7_02725, AREALGSMS7_02737, AREALGSMS7_04446, AREALGSMS7_01067, AREALGSMS7_02722, AREALGSMS7_02753), as in step 1 of module M00083.
* Alternative to steps 3-4: Acetyl-CoA + Malonyl-[acyl-carrier protein] => Acetoacetyl-[acp]. Acetyl-CoA + Malonyl-[acyl-carrier protein] <=> Acetoacetyl-[acp] + CoA + CO2 (R10707, EC 2.3.1.180). Catalysed by 3-oxoacyl-[acyl-carrier-protein] synthase III: fabH1 (AREALGSMS7_00406), AREALGSMS7_01223, AREALGSMS7_02733, AREALGSMS7_03231, AREALGSMS7_04960.

beta-Oxidation (module M00087, partly present)
(1) Palmitoyl-CoA => trans-Hexadec-2-enoyl-CoA. Palmitoyl-CoA + FAD <=> trans-Hexadec-2-enoyl-CoA + FADH2 (R01279, EC 1.3.3.6, 1.3.8.7). Catalysed by acyl-CoA oxidase: AREALGSMS7_02280; acyl-CoA dehydrogenase: bbsG (AREALGSMS7_02916).
(2) trans-Hexadec-2-enoyl-CoA <=> (S)-3-Hydroxyhexadecanoyl-CoA. Reaction R04738. No gene is listed for this step.
(3) (S)-3-Hydroxyhexadecanoyl-CoA <=> 3-Oxopalmitoyl-CoA. (S)-3-Hydroxyhexadecanoyl-CoA + NAD+ <=> 3-Oxopalmitoyl-CoA + NADH + H+ (R04737, EC 1.1.1.35). Catalysed by 3-hydroxyacyl-CoA dehydrogenase: fadN (AREALGSMS7_04482).
(4) 3-Oxopalmitoyl-CoA <=> Tetradecanoyl-CoA + Acetyl-CoA. Tetradecanoyl-CoA + Acetyl-CoA <=> CoA + 3-Oxopalmitoyl-CoA (R03991, EC 2.3.1.16). Catalysed by acetyl-CoA acyltransferase: fadA (AREALGSMS7_04484).
(5) Tetradecanoyl-CoA => trans-Tetradec-2-enoyl-CoA. Tetradecanoyl-CoA + FAD <=> trans-Tetradec-2-enoyl-CoA + FADH2 (R03990, EC 1.3.3.6, 1.3.8.7). Catalysed by acyl-CoA oxidase: AREALGSMS7_02280; acyl-CoA dehydrogenase: bbsG.
(6) trans-Tetradec-2-enoyl-CoA <=> (S)-3-Hydroxytetradecanoyl-CoA. Reaction R04740. No gene is listed for this step.
(7) (S)-3-Hydroxytetradecanoyl-CoA <=> 3-Oxotetradecanoyl-CoA. (S)-3-Hydroxytetradecanoyl-CoA + NAD+ <=> 3-Oxotetradecanoyl-CoA + NADH (R04739, EC 1.1.1.35). Catalysed by 3-hydroxyacyl-CoA dehydrogenase: fadN.
(8) 3-Oxotetradecanoyl-CoA <=> Lauroyl-CoA + Acetyl-CoA. Lauroyl-CoA + Acetyl-CoA <=> CoA + 3-Oxotetradecanoyl-CoA (R03858, EC 2.3.1.16). Catalysed by acetyl-CoA acyltransferase: fadA.
(9) Lauroyl-CoA => 2-trans-Dodecenoyl-CoA. Lauroyl-CoA + FAD <=> 2-trans-Dodecenoyl-CoA + FADH2 (R03857, EC 1.3.3.6, 1.3.8.7). Catalysed by acyl-CoA oxidase: AREALGSMS7_02280; acyl-CoA dehydrogenase: bbsG.
(10) 2-trans-Dodecenoyl-CoA <=> (S)-3-Hydroxydodecanoyl-CoA. Reaction R04170. No gene is listed for this step.
(11) (S)-3-Hydroxydodecanoyl-CoA <=> 3-Oxododecanoyl-CoA. (S)-3-Hydroxydodecanoyl-CoA + NAD+ <=> 3-Oxododecanoyl-CoA + NADH + H+ (R04741, EC 1.1.1.35). Catalysed by 3-hydroxyacyl-CoA dehydrogenase: fadN.
(12) 3-Oxododecanoyl-CoA <=> Decanoyl-CoA + Acetyl-CoA. Decanoyl-CoA + Acetyl-CoA <=> CoA + 3-Oxododecanoyl-CoA (R04742, EC 2.3.1.16). Catalysed by acetyl-CoA acyltransferase: fadA.
(13) Decanoyl-CoA => trans-Dec-2-enoyl-CoA. Decanoyl-CoA + FAD <=> trans-Dec-2-enoyl-CoA + FADH2 (R04754, EC 1.3.3.6, 1.3.8.7). Catalysed by acyl-CoA oxidase: AREALGSMS7_02280; acyl-CoA dehydrogenase: bbsG.
(14) trans-Dec-2-enoyl-CoA <=> (S)-Hydroxydecanoyl-CoA. Reaction R04744. No gene is listed for this step.
(15) (S)-Hydroxydecanoyl-CoA <=> 3-Oxodecanoyl-CoA. (S)-Hydroxydecanoyl-CoA + NAD+ <=> 3-Oxodecanoyl-CoA + NADH + H+ (R04743, EC 1.1.1.35). Catalysed by 3-hydroxyacyl-CoA dehydrogenase: fadN.
(16) 3-Oxodecanoyl-CoA <=> Octanoyl-CoA + Acetyl-CoA. Octanoyl-CoA + Acetyl-CoA <=> CoA + 3-Oxodecanoyl-CoA (R03778, EC 2.3.1.16). Catalysed by acetyl-CoA acyltransferase: fadA.
(17) Octanoyl-CoA => trans-Oct-2-enoyl-CoA. Octanoyl-CoA + FAD <=> trans-Oct-2-enoyl-CoA + FADH2 (R03777, EC 1.3.3.6, 1.3.8.7). Catalysed by acyl-CoA oxidase: AREALGSMS7_02280; acyl-CoA dehydrogenase: bbsG.
(18) trans-Oct-2-enoyl-CoA <=> (S)-3-Hydroxyoctanoyl-CoA. Reaction R04746. No gene is listed for this step.
(19) (S)-3-Hydroxyoctanoyl-CoA <=> 3-Oxooctanoyl-CoA. (S)-3-Hydroxyoctanoyl-CoA + NAD+ <=> 3-Oxooctanoyl-CoA + NADH + H+ (R04745, EC 1.1.1.35). Catalysed by 3-hydroxyacyl-CoA dehydrogenase: fadN.
(20) 3-Oxooctanoyl-CoA <=> Hexanoyl-CoA + Acetyl-CoA. Hexanoyl-CoA + Acetyl-CoA <=> CoA + 3-Oxooctanoyl-CoA (R04747, EC 2.3.1.16). Catalysed by acetyl-CoA acyltransferase: fadA.
(21) Hexanoyl-CoA => trans-Hex-2-enoyl-CoA. Hexanoyl-CoA + FAD <=> trans-Hex-2-enoyl-CoA + FADH2 (R04751, EC 1.3.3.6, 1.3.8.7). Catalysed by acyl-CoA oxidase: AREALGSMS7_02280; acyl-CoA dehydrogenase: bbsG.
(22) trans-Hex-2-enoyl-CoA <=> (S)-Hydroxyhexanoyl-CoA. Reaction R04749. No gene is listed for this step.
(23) (S)-Hydroxyhexanoyl-CoA <=> 3-Oxohexanoyl-CoA. (S)-Hydroxyhexanoyl-CoA + NAD+ <=> 3-Oxohexanoyl-CoA + NADH + H+ (R04748, EC 1.1.1.35). Catalysed by 3-hydroxyacyl-CoA dehydrogenase: fadN.
(24) 3-Oxohexanoyl-CoA <=> Butanoyl-CoA + Acetyl-CoA. Acetyl-CoA + Butanoyl-CoA <=> CoA + 3-Oxohexanoyl-CoA (R01177, EC 2.3.1.16, 2.3.1.9). Catalysed by acetyl-CoA C-acetyltransferase: phbA (AREALGSMS7_02882); acetyl-CoA acyltransferase: fadA.
(25) Butanoyl-CoA <=> Crotonoyl-CoA. Butanoyl-CoA + FAD <=> FADH2 + Crotonoyl-CoA (R01175, EC 1.3.3.6, 1.3.8.7). Catalysed by acyl-CoA oxidase: AREALGSMS7_02280; acyl-CoA dehydrogenase: bbsG.
(26) Crotonoyl-CoA <=> (S)-3-Hydroxybutanoyl-CoA. Reaction R03026. No gene is listed for this step.
(27) (S)-3-Hydroxybutanoyl-CoA <=> Acetoacetyl-CoA. (S)-3-Hydroxybutanoyl-CoA + NAD+ <=> Acetoacetyl-CoA + NADH + H+ (R01975, EC 1.1.1.35). Catalysed by 3-hydroxyacyl-CoA dehydrogenase: fadN.
(28) Acetoacetyl-CoA <=> Acetyl-CoA. 2 Acetyl-CoA <=> CoA + Acetoacetyl-CoA (R00238, EC 2.3.1.16, 2.3.1.9). Catalysed by acetyl-CoA C-acetyltransferase: phbA; acetyl-CoA acyltransferase: fadA.

Further reactions
* (6Z,9Z,12Z,15Z,18Z,21Z)-Tetracosahexaenoyl-CoA => (2E,6Z,9Z,12Z,15Z,18Z,21Z)-Tetracosaheptaenoyl-CoA. (6Z,9Z,12Z,15Z,18Z,21Z)-Tetracosahexaenoyl-CoA + Oxygen <=> (2E,6Z,9Z,12Z,15Z,18Z,21Z)-Tetracosaheptaenoyl-CoA + Hydrogen peroxide (R07934, EC 1.3.3.6). Catalysed by acyl-CoA oxidase: AREALGSMS7_02280.
* (6Z,9Z,12Z,15Z,18Z)-Tetracosapentaenoyl-CoA => (2E,6Z,9Z,12Z,15Z,18Z)-Tetracosahexaenoyl-CoA. (6Z,9Z,12Z,15Z,18Z)-Tetracosapentaenoyl-CoA + Oxygen <=> (2E,6Z,9Z,12Z,15Z,18Z)-Tetracosahexaenoyl-CoA + Hydrogen peroxide (R07950, EC 1.3.3.6). Catalysed by acyl-CoA oxidase: AREALGSMS7_02280.
* Hexadecanoic acid => Palmitoyl-CoA. ATP + Hexadecanoic acid + CoA <=> AMP + Palmitoyl-CoA + Diphosphate (R01280, EC 6.2.1.3). Catalysed by long-chain-fatty-acid---CoA ligase: AREALGSMS7_04479.
* Hexadecanoyl-[acp] => 3-Oxostearoyl-[acp]. Hexadecanoyl-[acp] + Malonyl-[acyl-carrier protein] <=> 3-Oxostearoyl-[acp] + Acyl-carrier protein + CO2 (R07762, EC 2.3.1.179, 2.3.1.41). Catalysed by 3-oxoacyl-[acyl-carrier-protein] synthase I: AREALGSMS7_02725, AREALGSMS7_02737, AREALGSMS7_04446; 3-oxoacyl-[acyl-carrier-protein] synthase II: AREALGSMS7_01067, AREALGSMS7_02722, AREALGSMS7_02753.
* 3-Oxostearoyl-[acp] => (3R)-3-Hydroxyoctadecanoyl-[acyl-carrier protein]. 3-Oxostearoyl-[acp] + NADPH + H+ <=> (3R)-3-Hydroxyoctadecanoyl-[acyl-carrier protein] + NADP+ (R07763, EC 1.1.1.100). Catalysed by 3-oxoacyl-[acyl-carrier protein] reductase: AREALGSMS7_00391, AREALGSMS7_02738, linC, AREALGSMS7_02919, AREALGSMS7_04274.
* (3R)-3-Hydroxyoctadecanoyl-[acyl-carrier protein] => (2E)-Octadecenoyl-[acp]. (3R)-3-Hydroxyoctadecanoyl-[acyl-carrier protein] <=> (2E)-Octadecenoyl-[acp] + H2O (R07764, EC 2.3.1.-, 4.2.1.-). Catalysed by 3-hydroxyacyl-[acyl-carrier-protein] dehydratase: AREALGSMS7_02716, fabZ.
* (2E)-Octadecenoyl-[acp] => Octadecanoyl-[acyl-carrier protein]. (2E)-Octadecenoyl-[acp] + NADH + H+ <=> Octadecanoyl-[acyl-carrier protein] + NAD+ (R07765, EC 1.3.1.9). Catalysed by enoyl-[acyl-carrier protein] reductase I: fabI; enoyl-[acyl-carrier protein] reductase II: AREALGSMS7_02796.
* Links Octadecanoyl-[acyl-carrier protein] and Oleoyl-[acyl-carrier protein]. Octadecanoyl-[acyl-carrier protein] + 2 Reduced ferredoxin + Oxygen + 2 H+ <=> Oleoyl-[acyl-carrier protein] + 2 Oxidized ferredoxin + 2 H2O (R03370, EC 1.14.19.2). Catalysed by acyl-[acyl-carrier protein] desaturase: desA1 (AREALGSMS7_01036).

Modules complete in this genome
* beta-Oxidation, acyl-CoA synthesis (M00086)
* Fatty acid biosynthesis, initiation (M00082)
* Fatty acid biosynthesis, elongation (M00083)

Related pathways
* Citrate cycle (TCA cycle)
